One subsystem of faecalibacterium_taiwanense (brovolia/bacmodel), a genome-scale metabolic model of Faecalibacterium taiwanense: 13 reactions and 6 genes.

1. acetyl-CoA:phosphate acetyltransferase, EC 2.3.1.8
   Phosphate + Acetyl-CoA <-> CoA + Acetylphosphate  (cytosol)
   Genes: scaffold3_size318724_201

2. ATP:acetate phosphotransferase, EC 2.7.2.1
   ATP + Acetate <-> ADP + Acetylphosphate  (cytosol)
   Genes: scaffold5_size311984_32

3. 5,10-methylenetetrahydrofolate:NADP+ oxidoreductase, EC 1.5.1.5
   NADP + 5-10-Methylenetetrahydrofolate <-> NADPH + 5-10-Methenyltetrahydrofolate  (cytosol)
   Genes: scaffold3_size318724_206

4. 5,10-Methenyltetrahydrofolate 5-hydrolase(decyclizing), EC 3.5.4.9
   H2O + 5-10-Methenyltetrahydrofolate <-> H+ + 10-Formyltetrahydrofolate  (cytosol)
   Genes: scaffold3_size318724_206

5. ATP:propanoate phosphotransferase, EC 2.7.2.15, 2.7.2.1
   ATP + Propionate <-> ADP + Propionyl phosphate  (cytosol)
   Genes: scaffold5_size311984_32

6. 5-Formiminotetrahydrofolate ammonia-lyase (cyclizing), EC 4.3.1.4
   2 H+ + 5-Formiminotetrahydrofolate -> NH3 + 5-10-Methenyltetrahydrofolate  (cytosol)
   Genes: scaffold3_size318724_207

7. pyruvate ferredoxin oxidoreductase, EC 1.2.7.1
   H+ + CO2 + Acetyl-CoA + 2 Reducedferredoxin <-> Pyruvate + CoA + 2 Oxidizedferredoxin  (cytosol)

8. 2-iminopropanoate deaminase, EC 3.5.99.10
   H2O + 2-iminiopropanoate -> Pyruvate + NH3  (cytosol)

9. L-serine ammonia-lyase, EC 4.3.1.19
   L-Serine -> Pyruvate + NH3  (cytosol)
   Genes: scaffold10_size101087_62

10. L-Serine hydro-lyase (deaminating), EC 4.3.1.17
   L-Serine <-> H2O + Dehydroalanine  (cytosol)
   Genes: scaffold10_size101087_62

11. 2-Aminoacrylate aminohydrolase, EC 4.3.1.17
   H2O + Dehydroalanine -> Pyruvate + NH3  (cytosol)
   Genes: scaffold10_size101087_62

12. 5,10-Methylenetetrahydrofolate:glycine hydroxymethyltransferase, EC 2.1.2.1
   H2O + Glycine + 5-10-Methylenetetrahydrofolate <-> L-Serine + Tetrahydrofolate  (cytosol)
   Genes: scaffold3_size318724_209

13. 5,10-methylenetetrahydromethanopterin:glycine hydroxymethyltransferase, EC 2.1.2.1
   L-Serine + H4MPT -> H2O + Glycine + 5,10-Methylenetetrahydromethanopterin  (cytosol)
   Genes: scaffold3_size318724_209

Subsystem: purine nucleobases degradation II (anaerobic)